One subsystem of AGORA2 Staphylococcus aureus subsp aureus IS 122, a genome-scale metabolic model of Staphylococcus aureus subsp aureus IS 122, version 2.01: 21 reactions and 21 genes.

reaction | equation | compartment | EC | gene rule | PMID
aconitase (half-reaction A, Citrate hydro-lyase) | Citrate <-> cis-Aconitate + H2O | cytosol | 4.2.1.3 | unknown gene and IS122_RS10220 | -
aconitase (half-reaction B, Isocitrate hydro-lyase) | cis-Aconitate + H2O <-> Isocitrate | cytosol | 4.2.1.3 | unknown gene and IS122_RS10220 | -
isocitrate dehydrogenase NAD irreversible | Isocitrate + NAD+ -> 2-Oxoglutarate + CO2 + NADH | cytosol | - | - | -
2-oxoglutarate synthase (rev) | CO2 + Reduced ferredoxin + Succinyl-CoA <-> 2-Oxoglutarate + CoA + Oxidized ferredoxin + H+ | cytosol | 1.2.7.3 | IS122_RS08110 or IS122_RS08115 | -
2-oxoglutarate dehydrogenase | 2-Oxoglutarate + H+ + Thiamine diphosphate -> 3-Carboxy-1-hydroxypropyl-ThPP + CO2 | cytosol | 1.2.4.2 | 904783.3.1037_11.peg or 904783.3.1935_12.peg | -
3-Carboxy-1-hydroxypropyl-ThPP:lipoamide | 3-Carboxy-1-hydroxypropyl-ThPP + lipoamide <-> S-Succinyldihydrolipoamide + Thiamine diphosphate | cytosol | 1.2.4.2 | 904783.3.1037_11.peg or 904783.3.1935_12.peg | -
Isocitrate Dehydrogenase (NADP) | Isocitrate + NADP+ -> 2-Oxoglutarate + CO2 + NADPH | cytosol | 1.1.1.42 | 904783.3.2383_7.peg | -
Oxaloacetate synthase, reversible | Citrate + CoA + H+ <-> Acetyl-CoA + H2O + Oxaloacetate | cytosol | 2.3.3.1, 2.3.3.3, 4.1.3.7 | 904783.3.2382.peg | -
Malate Dehydrogenase | L-malate + NAD+ <-> H+ + NADH + Oxaloacetate | cytosol | 1.1.1.299, 1.1.1.37 | 904783.3.1389_38.peg | -
phosphoenolpyruvate carboxykinase | ATP + Oxaloacetate -> ADP + CO2 + Phosphoenolpyruvate | cytosol | 4.1.1.49 | 904783.3.835_20.peg | -
succinate dehyrdogenase | FADH2 + Ubiquinone-8 <-> FAD + Ubiquinol-8 | cytosol | 1.3.99.1 | (IS122_RS16950 and IS122_RS16945) or IS122_RS16955 | -
fumarate reductase | Fumarate + Ubiquinol-8 -> Ubiquinone-8 + Succinate | cytosol | 1.3.99.1 | - | -
succinate dehydrogenase | FAD + Succinate <-> FADH2 + Fumarate | cytosol | 1.3.5.2 | IS122_RS16950 and IS122_RS16945 and IS122_RS16955 | -
Fumarase | Fumarate + H2O <-> L-malate | cytosol | 4.2.1.2 | 904783.3.235_36.peg | -
(S)-Malate:FAD oxidoreductase, irreversible | FAD + L-malate -> FADH2 + Oxaloacetate | cytosol | - | IS122_RS17435 or IS122_RS09000 | -
Malate dehydrogenase (ubiquinone 8 as acceptor) | L-malate + Ubiquinone-8 -> Oxaloacetate + Ubiquinol-8 | cytosol | 1.1.5.4 | 904783.3.2630_40.peg | -
Malate dehydrogenase (menaquinone 8 as acceptor) | L-malate + Menaquinone 8 -> Menaquinol 8 + Oxaloacetate | cytosol | 1.1.5.4 | 904783.3.2630_40.peg | -
succinate dehydrogenase (irreversible) | Ubiquinone-8 + Succinate -> Fumarate + Ubiquinol-8 | cytosol | 1.3.5.2 | 904783.3.2532_28.peg or 904783.3.2533_27.peg or 904783.3.2534_32.peg | -
succinate dehydrogenase (irreversible) (menaquinone8) | Menaquinone 8 + Succinate -> Fumarate + Menaquinol 8 | cytosol | - | 904783.3.2532_28.peg or 904783.3.2533_27.peg or 904783.3.2534_32.peg | -
succinyl-CoA synthetase (ADP-forming) | ATP + CoA + Succinate <-> ADP + phosphate + Succinyl-CoA | cytosol | 6.2.1.5 | 904783.3.705_21.peg or 904783.3.706_20.peg | -
succinyl-CoA:enzyme N6-(dihydrolipoyl)lysine S-succinyltransferase, irreversible | dihydrolipoamide + Succinyl-CoA -> S-Succinyldihydrolipoamide + CoA | cytosol | - | 904783.3.1037_11.peg or 904783.3.1935_12.peg | -

Subsystem: Citric acid cycle